One subsystem of Model Exported from COBRA Toolbox (emilpaulitz/PCM), a genome-scale metabolic model of an organism or community that the file does not name: 4 reactions and 4 genes.

reaction | equation | compartment | EC | gene rule | PMID
Gln synthetase | Adenosine 5-triphosphate + Glutamate + Ammonia => Adenosine 5-diphosphate + Orthophosphate + Glutamine + H+, proton | chloroplast | 6.3.1.2 | ATN13_5G36140 | -
L-glutamate:ferredoxin oxidoreductase (transaminating) | alpha-Ketoglutarate, 2-Oxoglutarate + Glutamine + 2 H+, proton + 2 Reduced ferredoxin => 2 Glutamate + 2 Oxidized ferredoxin | chloroplast | 1.4.7.1 | ATN13_2G40270 | -
L-glutamate:ferredoxin oxidoreductase (transaminating) | alpha-Ketoglutarate, 2-Oxoglutarate + Glutamine + 2 H+, proton + 2 Reduced ferredoxin => 2 Glutamate + 2 Oxidized ferredoxin | chloroplast | 1.4.7.1 | ATN13_5G13020 | -
L-glutamate:ferredoxin oxidoreductase (transaminating) | alpha-Ketoglutarate, 2-Oxoglutarate + Glutamine + 2 H+, proton + 2 Reduced ferredoxin => 2 Glutamate + 2 Oxidized ferredoxin | chloroplast | 1.4.7.1 | ATN13_5G52560 | -

Subsystem: MetaCyc:glutamate-glutamine shuttle